GCA_002222615.2 (dienerlab/2026_strain_course): L-homocysteine biosynthesis
Organism: an organism or community that the file does not name
4 reactions and 5 genes.

reaction | equation | compartment | EC | gene rule | PMID
Acetyl-CoA:L-homoserine O-acetyltransferase | Acetyl-CoA + L-Homoserine -> CoA + O-Acetyl-L-homoserine | cytosol | 2.3.1.31 | CP022412_2_168 | -
O-acetyl-L-homoserine:methanethiol 3-amino-3-carboxypropyltransferase | MTTL + O-Acetyl-L-homoserine -> H+ + L-Methionine + Acetate | cytosol | 2.5.1.49 | CP022412_2_1285 or CP022412_2_3471 | -
O-acetyl-L-homoserine:hydrogen sulfide S-(3-amino-3-carboxypropyl)transferase | O-Acetyl-L-homoserine + H2S -> Homocysteine + Acetate | cytosol | 2.5.1.49 | CP022412_2_1285 or CP022412_2_3471 | -
O3-acetyl-L-serine:thiosulfate 2-amino-2-carboxyethyltransferase (reducing, L-cysteine-forming) | O-Acetyl-L-serine + H2S2O3 + trdrd -> H+ + Acetate + L-Cysteine + Sulfite + trdox | cytosol | 2.5.1.49 | CP022412_2_1285 or CP022412_2_3380 or CP022412_2_3471 or CP022412_2_629 | -

Genes: CP022412_2_1285, CP022412_2_3471, CP022412_2_168, CP022412_2_3380, CP022412_2_629